AGORA2 Helicobacter pylori UM034: Lysine metabolism
Organism: Helicobacter pylori UM034
13 reactions and 18 genes.
Reactions are grouped by the subsystem they have in other AGORA2 strains.

1. Lysine biosynthesis AAA pathway 2/AcetylCoA to Lysine (ACCOALYS2)
   N2-Acetyl-L-aminoadipyl-delta-phosphate + NADPH → N2-Acetyl-L-aminoadipate semialdehyde + NADP+ + phosphate  (cytoplasm)
   Genes: WP_024117359.1 or H267_RS0107255
   MetaNetX MNXR22677

2. N2-(D-1-carboxylethyl)-L-lysine:NADP+ oxidoreductase (L-lysine-forming) (CELYSOR)
   H2O + Lysopine + NADP+ ⇌ H+ + L-lysine + NADPH + Pyruvate  (cytoplasm)
   Genes: WP_024116887.1 or H267_RS0103820

3. lysine decarboxylase (LYSDC), EC 4.1.1.18
   H+ + L-lysine → 1,5-Diaminopentane + CO2  (cytoplasm)
   Genes: speA or H267_RS0105935
   MetaNetX MNXR3346

4. 4-hydroxy-tetrahydrodipicolinate synthase (4HTHDS)
   L-Aspartate 4-semialdehyde + Pyruvate ⇌ 4-hydroxy-tetrahydrodipicolinate + H2O + H+  (cytoplasm)
   Genes: 1287064.3.326.peg

5. 4-hydroxy-tetrahydrodipicolinate reductase (4HTHDR)
   4-hydroxy-tetrahydrodipicolinate + H+ + NADH ⇌ H2O + NAD+ + 2,3,4,5-Tetrahydrodipicolinate  (cytoplasm)
   Genes: 1287064.3.20.peg

6. tetrahydrodipicolinate succinylase (THDPS), EC 2.3.1.117
   H2O + Succinyl-CoA + 2,3,4,5-Tetrahydrodipicolinate → CoA + N-Succinyl-2-L-amino-6-oxoheptanedioate  (cytoplasm)
   Genes: 1287064.3.956.peg
   MetaNetX MNXR5036

7. succinyldiaminopimelate transaminase (SDPTA), EC 2.6.1.17
   2-Oxoglutarate + N-Succinyl-LL-2,6-diaminoheptanedioate ⇌ L-glutamate + N-Succinyl-2-L-amino-6-oxoheptanedioate  (cytoplasm)
   Genes: 1287064.3.954_9.peg
   MetaNetX MNXR32377

8. N6-(L-1,3-Dicarboxypropyl)-L-lysine:NAD+ oxidoreductase (SACCRPOR)
   H2O + NAD+ + L-saccharopinate(1-) ⇌ L-allysine + L-glutamate + H+ + NADH  (cytoplasm)
   Genes: WP_024116924.1
   MetaNetX MNXR70279

9. N-acetyl-L,L-diaminopimelate deacetylase (DAPDA), EC 3.5.1.47
   H2O + N6-Acetyl-LL-2,6-diaminoheptanedioate ⇌ LL-2,6-Diaminoheptanedioate + Acetate  (cytoplasm)
   Genes: 1287064.3.1096_17.peg
   MetaNetX MNXR6536

10. diaminopimelate epimerase (DAPE), EC 5.1.1.7
   LL-2,6-Diaminoheptanedioate ⇌ meso-2,6-Diaminoheptanedioate  (cytoplasm)
   Genes: WP_024117115.1 or H267_RS0105505
   MetaNetX MNXR1432

11. diaminopimelate decarboxylase (DAPDC), EC 4.1.1.20
   meso-2,6-Diaminoheptanedioate + H+ → CO2 + L-lysine  (cytoplasm)
   Genes: 1287064.3.330_21.peg or 1287064.3.714_21.peg
   MetaNetX MNXR1430

12. succinyl-diaminopimelate desuccinylase (SDPDS), EC 3.5.1.18
   H2O + N-Succinyl-LL-2,6-diaminoheptanedioate → LL-2,6-Diaminoheptanedioate + Succinate  (cytoplasm)
   Genes: 1287064.3.586.peg
   MetaNetX MNXR4792

13. rxn01421 (r0396)
   2-oxoadipate(2-) + NAD+ + Ammonium ⇌ 2-aminomuconate(2-) + H2O + H+ + NADH  (cytoplasm)
   Genes: WP_024116521.1